One subsystem of 45979.5 (emmamglass/ProbioticsAndWomensHealth), a genome-scale metabolic model of Nocardia pseudobrasiliensis: 8 reactions and 9 genes.
The model file names no subsystems; reactions are grouped by the subsystem or pathway that their identifiers have in BiGG, VMH, KEGG or MetaCyc, so a group may be only a fragment of its pathway.
The model names genes by KEGG entries, such as ppf:Pput_2896. These are probably homologs, not this organism's own genes.

- 2,3-Dihydroxy-p-cumate + O2 -> 2-Hydroxy-3-carboxy-6-oxo-7-methylocta-2,4-dienoate + H+ in the cytosol. rxn03562 (EC 1.13.11.-), encoded by ppf:Pput_2896.
- 2-Hydroxy-5-methyl-cis,cis-muconate <-> 2-Oxo-5-methyl-cis-muconate in the cytosol. 2-Hydroxy-5-Methyl-Cis,Cis-Muconate 2-Oxo-5-Methyl-Cis-Muconate Isomerase (EC 5.3.2.-), encoded by noa:BKM31_11370 or nsr:NS506_03947 or bbar:RHAL1_00698 or nsr:NS506_07716.
- o-Tolualdehyde + H2O + NADP <-> o-Toluate + NADPH + 2 H+ in the cytosol. rxn03934 (EC 1.2.1.28, 1.2.1.7), encoded by ntp:CRH09_31995.
- m-Tolualdehyde + H2O + NADP <-> m-toluate + NADPH + 2 H+ in the cytosol. rxn03935 (EC 1.2.1.28, 1.2.1.7), encoded by ntp:CRH09_31995.
- p-Tolualdehyde + H2O + NADP <-> Toluate + NADPH + 2 H+ in the cytosol. p-Methylbenzaldehyde:NADP+ oxidoreductase (EC 1.2.1.28, 1.2.1.7), encoded by ntp:CRH09_31995.
- O2 + 4-Methylcatechol -> 2-Hydroxy-5-methyl-cis,cis-muconic semialdehyde + H+ in the cytosol. 4-Methylcatechol:oxygen 2,3-oxidoreductase(decyclizing) (EC 1.13.11.2), encoded by amd:AMED_7313 or chit:FW415_03545.
- H2O + 2-Hydroxy-5-methyl-cis,cis-muconic semialdehyde -> 2-Hydroxy-cis-hex-2,4-dienoate + Formate + H+ in the cytosol. 2-Hydroxy-5-methyl-cis,cis-muconic-semialdehyde formylhydrolase (EC 3.7.1.9), encoded by paga:PAGA_a1999.
- O2 + 3-Methylcatechol -> 2-Hydroxy-6-oxo-hept-2,4-dienoate + H+ in the cytosol. 3-Methylcatechol:oxygen 2,3-oxidoreductase(decyclizing) (EC 1.13.11.2), encoded by amd:AMED_7313 or chit:FW415_03545.

Subsystem: Xylene degradation